Vitamin B12 metabolism in Lactobacillus reuteri F275, JCM 1112
Subsystem of AGORA 1.03 Lactobacillus reuteri F275, JCM 1112, a genome-scale metabolic model of Lactobacillus reuteri F275, JCM 1112. It holds 33 reactions and 22 genes.

- ATP + Cobinamide + H+ ⇌ Adenosyl cobinamide + triphosphate(5-) in the cytosol. Cobinamide adenyltransferase (EC 2.5.1.17), encoded by 557433.3.peg.1779 or (557433.3.peg.1790 and 557433.3.peg.1791).
- Adenosyl cobinamide + ATP → Adenosyl cobinamide phosphate + ADP + H+ in the cytosol. Adenosyl cobinamide kinase (EC 2.7.1.156), encoded by 557433.3.peg.1753.
- Adenosyl cobinamide phosphate + GTP + H+ → Adenosine-GDP-cobinamide + Diphosphate in the cytosol. Adenosyl cobinamide phosphate guanyltransferase (EC 2.7.7.62), encoded by 557433.3.peg.1753.
- Adenosine-GDP-cobinamide + N1-(alpha-D-ribosyl)-5,6-dimethylbenzimidazole → Adenosylcobalamin + GMP + H+ in the cytosol. Adenosylcobalamin 5-phosphate synthase (EC 2.7.8.26), encoded by 557433.3.peg.1752.
- ATP + Cob(I)alamin + H+ ⇌ Adenosylcobalamin + triphosphate(5-) in the cytosol. cob(I)alamin adenosyltransferase (EC 2.5.1.17), encoded by 557433.3.peg.1779 or (557433.3.peg.1790 and 557433.3.peg.1791).
- Adenosyl cobinamide + GTP → Adenosyl cobinamide phosphate + GDP + H+ in the cytosol. Adenosyl cobinamide kinase (GTP), encoded by 557433.3.peg.1753.
- S-Adenosyl-L-methionine + Cobalt-precorrin-5b → S-Adenosyl-L-homocysteine + cobalt-precorrin 6 in the cytosol. Precorrin-5 C1-methyltransferase, step 2, no gene assigned.
- cobalt-precorrin 6 + H+ + NADPH → cobalt-dihydro-precorrin 6 + NADP+ in the cytosol. precorrin-6A reductase (EC 1.3.1.54), encoded by 557433.3.peg.1767.
- 2 S-Adenosyl-L-methionine + cobalt-dihydro-precorrin 6 → 2 S-Adenosyl-L-homocysteine + CO2 + cobalt-precorrin 8 + H+ in the cytosol. precorrin-6Y C5,15-methyltransferase (decarboxylating) (EC 2.1.1.132), encoded by 557433.3.peg.1771.
- cobalt-precorrin 8 ⇌ Cobyrinate in the cytosol. precorrin-8X methylmutase (EC 5.4.99.60), encoded by 557433.3.peg.1774.
- 2 ATP + Cobyrinate + 2 L-glutamine + H2O → 2 ADP + Cob(II)yrinate a,c diamide + 2 L-glutamate(1-) + H+ + Diphosphate in the cytosol. Cob(II)yrinate a,c-diamide synthase (glutamine-hydrolysing), encoded by 557433.3.peg.1776.
- 2 Cob(II)yrinate a,c diamide + NADH → 2 Cob(I)yrinate a,c diamide + H+ + NAD+ in the cytosol. cob(II)yrinic acid a,c-diamide reductase, encoded by 557433.3.peg.1776.
- ATP + Cob(I)yrinate a,c diamide + H+ → Adenosyl cobyrinate diamide + triphosphate(5-) in the cytosol. cob(I)yrinic acid a,c-diamide adenosyltransferase (EC 2.5.1.17), encoded by 557433.3.peg.1779 or (557433.3.peg.1790 and 557433.3.peg.1791).
- Adenosyl cobyrinate diamide + 4 ATP + 4 L-glutamine + 4 H2O → adenosyl-cobyric acid + 4 ADP + 4 L-glutamate(1-) + 4 H+ + 4 phosphate in the cytosol. adenosylcobyric acid synthase (glutamine-hydrolysing) (EC 6.3.5.10), encoded by 557433.3.peg.1759.
- adenosyl-cobyric acid + 1-Aminopropan-2-ol + ATP → Adenosyl cobinamide + ADP + H+ + phosphate in the cytosol. adenosylcobinamide-phosphate synthase (EC 6.3.1.10), encoded by 557433.3.peg.1775.
- adenosyl-cobyric acid + D-1-Aminopropan-2-ol O-phosphate + ATP → Adenosyl cobinamide phosphate + ADP + H+ + phosphate in the cytosol. adenosylcobinamide-phosphate synthase (EC 6.3.1.10), encoded by 557433.3.peg.1775.
- ATP + L-threonine → ADP + H+ + L-Threonine O-3-phosphate in the cytosol. L threonine kinase (EC 2.7.1.177), no gene assigned.
- H+ + L-Threonine O-3-phosphate → D-1-Aminopropan-2-ol O-phosphate + CO2 in the cytosol. threonine-phosphate decarboxylase, encoded by 557433.3.peg.1777.
- S-Adenosyl-L-methionine + Precorrin 3B → S-Adenosyl-L-homocysteine + 3 H+ + Precorrin 4 in the cytosol. precorrin-3B C17-methyltransferase (EC 2.1.1.131), encoded by 557433.3.peg.1768.
- S-Adenosyl-L-methionine + Precorrin 4 → S-Adenosyl-L-homocysteine + H+ + Precorrin 5 in the cytosol. precorrin-4 C11-methyltransferase (EC 2.1.1.133), encoded by 557433.3.peg.1770.
- H+ + NADPH + Precorrin 6A → NADP+ + Precorrin 6B in the cytosol. precorrin-6A reductase (EC 1.3.1.54), encoded by 557433.3.peg.1767.
- 2 S-Adenosyl-L-methionine + Precorrin 6B → 2 S-Adenosyl-L-homocysteine + CO2 + 2 H+ + Precorrin 8 in the cytosol. precorrin-6Y C5,15-methyltransferase (decarboxylating) (EC 2.1.1.132), encoded by 557433.3.peg.1771 and 557433.3.peg.1772.
- H+ + Precorrin 8 → Hydrogenobyrinate in the cytosol. precorrin-8X methylmutase (EC 5.4.99.61), encoded by 557433.3.peg.1774.
- 2 ATP + 2 L-glutamine + H2O + Hydrogenobyrinate → 2 ADP + 2 L-glutamate(1-) + H+ + Hydrogenobyrinate a,c diamide + Diphosphate in the cytosol. Hydrogenobyrinate  <=> Hydrogenobyrinate a,c diamide, encoded by 557433.3.peg.1776.
- N1-(5-Phospho-alpha-D-ribosyl)-5,6-dimethylbenzimidazole + H2O → phosphate + N1-(alpha-D-ribosyl)-5,6-dimethylbenzimidazole in the cytosol. alpha-ribazole 5-phosphate phosphatase (EC 3.1.3.73), encoded by 557433.3.peg.1751 or 557433.3.peg.1784.
- 2 S-Adenosyl-L-methionine + Uroporphyrinogen III → 2 S-Adenosyl-L-homocysteine + dihydrosirohydrochlorin + H+ in the cytosol. uroporphyrinogen methyltransferase (EC 2.1.1.107), encoded by 557433.3.peg.1766.
- S-Adenosyl-L-methionine + dihydrosirohydrochlorin → S-Adenosyl-L-homocysteine + H+ + Precorrin 3 A in the cytosol. precorrin-2 C20-methyltransferase (EC 2.1.1.130), encoded by 557433.3.peg.1764.
- dihydrosirohydrochlorin + NAD+ → H+ + NADH + sirohydrochlorin in the cytosol. sirohydrochlorin dehydrogenase (NAD) (EC 1.3.1.76), encoded by 557433.3.peg.1758 or 557433.3.peg.1766.
- Co2+ + sirohydrochlorin → cobalt-precorrin 2 + H+ in the cytosol. sirohydrochlorin cobaltochelatase, irreversible, encoded by 557433.3.peg.1765.
- S-Adenosyl-L-methionine + cobalt-precorrin 2 → S-Adenosyl-L-homocysteine + cobalt-precorrin 3 + H+ in the cytosol. precorrin-2 C20-methyltransferase (EC 2.1.1.151), encoded by 557433.3.peg.1764.
- S-Adenosyl-L-methionine + cobalt-precorrin 3 → S-Adenosyl-L-homocysteine + cobalt-precorrin 4 in the cytosol. precorrin-3B C17-methyltransferase (EC 2.1.1.131), encoded by 557433.3.peg.1768.
- S-Adenosyl-L-methionine + cobalt-precorrin 4 → S-Adenosyl-L-homocysteine + cobalt-precorrin 5 + H+ in the cytosol. precorrin-4 C11-methyltransferase (EC 2.1.1.133), encoded by 557433.3.peg.1770.
- S-Adenosyl-L-methionine + cobalt-precorrin 5 + H2O → acetaldehyde + S-Adenosyl-L-homocysteine + cobalt-precorrin 6 + H+ in the cytosol. precorrin-5 C1-methyltransferase (EC 2.1.1.-), encoded by 557433.3.peg.1769.

Genes: 557433.3.peg.1753, 557433.3.peg.1775, 557433.3.peg.1759, 557433.3.peg.1752, 557433.3.peg.1779, 557433.3.peg.1790, 557433.3.peg.1791, 557433.3.peg.1764, 557433.3.peg.1768, 557433.3.peg.1770, 557433.3.peg.1769, 557433.3.peg.1771, 557433.3.peg.1767, 557433.3.peg.1774, 557433.3.peg.1776, 557433.3.peg.1772, 557433.3.peg.1751, 557433.3.peg.1784, 557433.3.peg.1765, 557433.3.peg.1758, 557433.3.peg.1766, 557433.3.peg.1777